AGORA2 Escherichia coli TW10828: Nitrogen metabolism
Organism: Escherichia coli TW10828
6 reactions and 3 genes.

1. carbamate hydro-lyase (CBMTHL), EC 4.2.1.104
   Cyanate + H2O → Carbamate  (cytosol)
   Genes: TW10828_RS0124820

2. carbamate hydro-lyase (CBMTHL2), EC 4.2.1.104
   Carbamate + 2 H+ ⇌ CO2 + Ammonium  (cytosol)
   Genes: TW10828_RS0124820

3. Cyanate C-N-lyase (CYNTCNL)
   Cyanate + H+ + Bicarbonate ⇌ Carbamate + CO2  (cytosol)
   Genes: TW10828_RS0124820

4. nitric oxide dioxygenase (NODOx), EC 1.14.12.17
   NADH + 2 Nitric oxide + 2 O2 → H+ + NAD+ + 2 Nitrate  (cytosol)
   Genes: 913089.3.2187_88.peg

5. nitric oxide dioxygenase (NODOy), EC 1.14.12.17
   NADPH + 2 Nitric oxide + 2 O2 → H+ + NADP+ + 2 Nitrate  (cytosol)
   Genes: 913089.3.2187_88.peg

6. Ureidoglycolate hydrolase (UGLYCH), EC 3.5.3.19
   H2O + 2 H+ + (-)-Ureidoglycolate → CO2 + glyoxylate + 2 Ammonium  (cytosol)
   Genes: TW10828_RS0121070